blankName (saracardoso/Metabolic_Models): Heme synthesis
Organism: Homo sapiens
4 reactions and 2 genes.

- 3 O2 + 2 protoporphyrinogen IX => 6 H2O + 2 protoporphyrin in the mitochondria. Protoporphyrinogen Oxidase, Mitochondrial (EC 1.3.3.4), encoded by PPOX. PMID 8771201.
- Fe2+ + protoporphyrin => 2 H+ + heme in the mitochondria. Ferrochelatase, Mitochondrial (EC 4.99.1.1), encoded by FECH. PMID 7983009.
- 1.5 O2 + protoporphyrinogen IX => 3 H2O + protoporphyrin in the cytosol. Protoporphyrinogen Oxidase (Aerobic), no gene assigned. PMID 21749716.
- Fe2+ + protoporphyrin => 2 H+ + heme in the cytosol. Ferrochelatase, Cytosol, no gene assigned. PMID 21749716.